One subsystem of Results_151015_negative_control_0.25_iMM904_NADcorrected_1127_FTHFLm_YPD (tlawrence3/Tasmanian-Devil), a genome-scale metabolic model of Saccharomyces cerevisiae S288C: 15 reactions.
The model file names no subsystems; reactions are grouped by the subsystem or pathway that their identifiers have in BiGG, VMH, KEGG or MetaCyc, so a group may be only a fragment of its pathway.

1. Acetylcarnitine transport out of peroxisome
   O_Acetylcarnitine [peroxisome] → O_Acetylcarnitine [cytosol]

2. AKG transporter  peroxisome
   2_Oxoglutarate [cytosol] ⇌ 2_Oxoglutarate [peroxisome]

3. Aspartate glutamate peroxisomal shuttle
   L_Aspartate [cytosol] + L_Glutamate [peroxisome] ⇌ L_Aspartate [peroxisome] + L_Glutamate [cytosol]

4. Carnitine acetylcarnitine carrier  peroxisomal
   O_Acetylcarnitine [peroxisome] + L_Carnitine [cytosol] → O_Acetylcarnitine [cytosol] + L_Carnitine [peroxisome]

5. Carnitine transport into peroxsiome
   L_Carnitine [cytosol] → L_Carnitine [peroxisome]

6. Cystathione peroxisomal transport
   L_Cystathionine [cytosol] ⇌ L_Cystathionine [peroxisome]

7. Glyoxylate transport  peroxisomal
   Glyoxylate [cytosol] ⇌ Glyoxylate [peroxisome]

8. H2O transport  peroxisomal
   H2O [cytosol] ⇌ H2O [peroxisome]

9. Homocysteine peroxisomal transport via proton symport
   H [cytosol] + L_Homocysteine [cytosol] ⇌ H [peroxisome] + L_Homocysteine [peroxisome]

10. Ammonia peroxisomal transport
   Ammonium [cytosol] ⇌ Ammonium [peroxisome]

11. Phosphate peroxisomal transport via proton symport
   H [cytosol] + Phosphate [cytosol] ⇌ H [peroxisome] + Phosphate [peroxisome]

12. Oxidized thioredoxin peroxisomal transport via diffusion
   Oxidized_thioredoxin [cytosol] ⇌ Oxidized_thioredoxin [peroxisome]

13. Reduced thioredoxin peroxisomal transport via diffusion
   Reduced_thioredoxin [cytosol] ⇌ Reduced_thioredoxin [peroxisome]

14. Citratemalate antiport into peroxisome
   Citrate [peroxisome] + L_Malate [cytosol] ⇌ Citrate [cytosol] + L_Malate [peroxisome]

15. Malateoxaloacetate shuttle
   L_Malate [peroxisome] + Oxaloacetate [cytosol] ⇌ L_Malate [cytosol] + Oxaloacetate [peroxisome]

Subsystem: Transport, Peroxisomal